A KEGG organism pathway
Organism: Pseudomonas sp. NS1(2017) (Prokaryotes > Bacteria > other Gammaproteobacteria > Pseudomonas)
Genes are placed on KEGG's reference pathway by orthology. The organism may not use every step.
Only part of this genome's gene assignments is listed here.

Interactions and regulation (reference wiring, genes placed by orthology):
- Sulfate/Thiosulfate is linked to the complex of CI807_07545 [cysA] + cysT (relation type not given).
- Orthophosphate is linked to the complex of CI807_05945 [pstB]/CI807_23065 [pstB] + pstA (relation type not given).
- L-Lysine/L-Arginine/L-Ornithine is linked to CI807_13410 [hisP]/CI807_17955 [hisP] (relation type not given).
- Orthophosphoric monoester is linked to the complex of phnC + phnE + phnD (relation type not given).
- L-Histidine is linked to CI807_13410 [hisP]/CI807_17955 [hisP] (relation type not given).
- Lipopolysaccharide is linked to CI807_07355 [wzt]/CI807_28920 [wzt] (relation type not given).
- Taurine is linked to the complex of tauB + CI807_07780 [tauC] + tauA (relation type not given).
- Alkanesulfonate is linked to the complex of CI807_04980 [ssuB] group (CI807_04980 [ssuB], CI807_07080 [ssuB], CI807_17350 [ssuB], CI807_18850 [ssuB], CI807_20810 [ssuB], CI807_21000 [ssuB], CI807_22440 [ssuB]) + CI807_17360 [ssuA] (relation type not given).
- L-Glutamate/L-Aspartate is linked to CI807_12635 [gltL] (relation type not given).
- Fe3+ is linked to the complex of CI807_04755 [afuC]/CI807_12685 [afuC] + CI807_04750 [afuB] (relation type not given).
- Molybdate is linked to modC (relation type not given).
- L-Cystine is linked to CI807_07720 [tcyC] (relation type not given).
- L-Amino acid is linked to glnQ (relation type not given).
- Putrescine is linked to the complex of CI807_04925 [potI] + CI807_04935 [potG] (relation type not given).
- L-Arginine/L-Ornithine is linked to CI807_30005 [aotP] (relation type not given).
- Lipopolysaccharide is linked to the complex of lptB + lptG + lptF (relation type not given).
- Heme is linked to the complex of CI807_15835 [ccmA] + ccmB (relation type not given).
- Betaine/Choline/L-Proline is linked to the complex of choV/CI807_08505 [proV] + CI807_08540 [proX]/CI807_16060 [proX]/CI807_30365 [proX] (relation type not given).
- Betaine/Choline/L-Proline is linked to CI807_10975 [opuA] (relation type not given).
- L-Lysine/L-Arginine/L-Ornithine is linked to CI807_08255 [putative lysine/arginine/ornithine/histidine/octopine transport system ATP-binding protein] (relation type not given).
- L-Valine/L-Leucine/L-Isoleucine is linked to the complex of livG + CI807_18760 [livK]/CI807_25505 [livK] (relation type not given).
- D-Methionine is linked to the complex of CI807_06805 [metN] + CI807_16700 [metI] (relation type not given).
- Urea is linked to the complex of urtE + urtD + urtC + urtB + urtA (relation type not given).
- Dipeptide/Heme/5-Aminolevulinate is linked to the complex of dppD + CI807_11025 [dppC] + CI807_11030 [dppB] + CI807_11035 [dppA]/CI807_11055 [dppA] (relation type not given).
- Fe(III)dicitrate is linked to the complex of fecB + CI807_26750 [fecE] (relation type not given).
- Phospholipid is linked to CI807_11360 [mlaC] (relation type not given).
- Zinc cation is linked to the complex of CI807_06825 [znuC]/CI807_16635 [znuC] + CI807_16640 [znuA] (relation type not given).
- L-Arabinose is linked to the complex of araG + CI807_25115 [araH] (relation type not given).
- D-Xylose is linked to the complex of CI807_25220 [xylG] + xylF (relation type not given).
- AI-2/D-Ribose/D-Xylose is linked to the complex of CI807_22135 [rbsA]/CI807_26275 [rbsA]/CI807_26900 [rbsA] + CI807_22145 [rbsB] (relation type not given).
- myo-Inositol is linked to CI807_19860 [inositol transport system permease protein] (relation type not given).

Genes:
- livG (CI807_13610): ABC transporter ATP-binding protein [K01995]
- CI807_18760: branched chain amino acid ABC transporter substrate-binding protein [K01999]
- CI807_25505: ABC transporter permease [K01999]
- choV (CI807_04070): (GenBank) choline ABC transporter ATP-binding protein [K02000; EC 7.6.2.9]
- CI807_08505: glycine betaine/L-proline ABC transporter ATP-binding protein [K02000; EC 7.6.2.9]
- CI807_08540: choline ABC transporter substrate-binding protein [K02002]
- CI807_16060: glycine/betaine ABC transporter substrate-binding protein [K02002]
- CI807_30365: ABC transporter substrate-binding protein [K02002]
- CI807_04755: putative 2-aminoethylphosphonate ABC transporter ATP-binding protein [K02010; EC 7.2.2.7]
- CI807_12685: iron ABC transporter ATP-binding protein [K02010; EC 7.2.2.7]
- CI807_04750: phosphonate ABC transporter permease [K02011]
- modC (CI807_22910): (GenBank) molybdenum ABC transporter ATP-binding protein [K02017; EC 7.3.2.5]
- CI807_05945: phosphate ABC transporter ATP-binding protein [K02036; EC 7.3.2.1]
- CI807_23065: phosphate ABC transporter ATP-binding protein [K02036; EC 7.3.2.1]
- pstA (CI807_05950): phosphate transport system permease protein [K02038]
- pstA (CI807_23070): phosphate transport system permease protein [K02038]
- phnC (CI807_15885): (GenBank) phosphonate ABC transporter ATP-binding protein [K02041; EC 7.3.2.2]
- phnE (CI807_15895): phosphonate transport system permease protein [K02042]
- phnD (CI807_15890): phosphonate transport system substrate-binding protein [K02044]
- CI807_07545: sulfate ABC transporter ATP-binding protein [K02045; EC 7.3.2.3]
- cysT (CI807_07535): sulfate/thiosulfate transport system permease protein [K02046]
- CI807_06805: methionine ABC transporter ATP-binding protein [K02071]
- CI807_16700: ABC transporter permease [K02072]
- CI807_15835: heme ABC exporter ATP-binding protein CcmA [K02193; EC 7.6.2.5]
- ccmB (CI807_15840): heme exporter protein B [K02194]
- ccmD (CI807_15850): heme exporter protein D [K02196]
- CI807_10975: glycine/betaine ABC transporter ATP-binding protein [K05847; EC 7.6.2.9]
- CI807_26880: D-ribose pyranase [K06726; EC 5.4.99.62]
- lptB (CI807_11320): (GenBank) LPS export ABC transporter ATP-binding protein [K06861; EC 7.5.2.5]
- lptF (CI807_12175): lipopolysaccharide export system permease protein [K07091]
- CI807_11360: toluene tolerance protein [K07323]
- CI807_07355: sugar ABC transporter ATP-binding protein [K09691; EC 7.5.2.14]
- CI807_28920: hypothetical protein [K09691; EC 7.5.2.14]
- ftsE (CI807_04575): cell division transport system ATP-binding protein [K09812]
- CI807_16640: ABC transporter substrate-binding protein [K09815]
- CI807_06825: zinc ABC transporter ATP-binding protein ZnuC [K09817; EC 7.2.2.20]
- CI807_16635: manganese ABC transporter ATP-binding protein [K09817; EC 7.2.2.20]
- glnQ (CI807_11895): (GenBank) amino acid ABC transporter ATP-binding protein [K09972; EC 7.4.2.1]
- CI807_12635: amino acid ABC transporter ATP-binding protein [K10004; EC 7.4.2.1]
- CI807_07720: L-cystine ABC transporter ATP-binding protein YecC [K10010; EC 7.4.2.1]
- CI807_13410: histidine/lysine/arginine/ornithine ABC transporter ATP-binding protein [K10017; EC 7.4.2.1]
- CI807_17955: histidine/lysine/arginine/ornithine ABC transporter ATP-binding protein [K10017; EC 7.4.2.1]
- CI807_30005: histidine/lysine/arginine/ornithine ABC transporter ATP-binding protein HisP [K10025; EC 7.4.2.1]
- CI807_22145: ABC transporter [K10439]
- CI807_22135: D-xylose ABC transporter ATP-binding protein [K10441; EC 7.5.2.7]
- CI807_26275: ribonucleotide-diphosphate reductase subunit alpha [K10441; EC 7.5.2.7]
- CI807_26900: sugar ABC transporter ATP-binding protein [K10441; EC 7.5.2.7]
- CI807_25115: arabinose ABC transporter permease [K10538]
- araG (CI807_25120): (GenBank) L-arabinose ABC transporter ATP-binding protein AraG [K10539; EC 7.5.2.12]
- araG (CI807_29625): (GenBank) L-arabinose ABC transporter ATP-binding protein AraG [K10539; EC 7.5.2.12]
- xylF (CI807_25215): D-xylose transport system substrate-binding protein [K10543]
- CI807_25220: D-xylose ABC transporter ATP-binding protein [K10545; EC 7.5.2.10]
- tauB (CI807_07785): (GenBank) taurine transporter ATP-binding subunit [K10831; EC 7.6.2.7]
- CI807_04925: putrescine ABC transporter permease PotI [K11074]
- CI807_04935: polyamine ABC transporter ATP-binding protein [K11076; EC 7.6.2.16]
- msbA (CI807_09100): (GenBank) lipid A export permease/ATP-binding protein MsbA [K11085; EC 7.5.2.6]
- lptG (CI807_12180): lipopolysaccharide export system permease protein [K11720]
- urtA (CI807_09665): urea transport system substrate-binding protein [K11959]
- urtB (CI807_09660): urea transport system permease protein [K11960]
- urtC (CI807_09655): urea transport system permease protein [K11961]
- urtD (CI807_09650): urea transport system ATP-binding protein [K11962]
- urtE (CI807_09645): urea transport system ATP-binding protein [K11963]
- CI807_11035: ABC transporter substrate-binding protein [K12368]
- CI807_11055: ABC transporter substrate-binding protein [K12368]
- CI807_11030: peptide ABC transporter permease [K12369]
- CI807_11025: dipeptide ABC transporter permease DppC [K12370]
- dppD (CI807_11020): dipeptide transport system ATP-binding protein [K12371]
- tauA (CI807_05015): taurine transport system substrate-binding protein [K15551]
- tauA (CI807_07790): taurine transport system substrate-binding protein [K15551]
- CI807_07780: taurine ABC transporter permease [K15552]
- CI807_17360: nitrate ABC transporter substrate-binding protein [K15553]
- CI807_04980: aliphatic sulfonates ABC transporter ATP-binding protein [K15555; EC 7.6.2.14]
- CI807_07080: ABC transporter ATP-binding protein [K15555; EC 7.6.2.14]
- CI807_17350: ABC transporter ATP-binding protein [K15555; EC 7.6.2.14]
- CI807_18850: ABC transporter [K15555; EC 7.6.2.14]
- CI807_20810: sulfonate ABC transporter ATP-binding protein [K15555; EC 7.6.2.14]
- CI807_21000: sulfonate ABC transporter ATP-binding protein [K15555; EC 7.6.2.14]
- CI807_22440: sulfonate ABC transporter ATP-binding protein [K15555; EC 7.6.2.14]
- CI807_19860: ABC transporter permease [K17214]
- CI807_08255: ATP-binding protein [K23058; EC 7.4.2.1]
- CI807_07530: ABC transporter permease [K23163]
- fecB (CI807_26765): ferric citrate transport system substrate-binding protein [K23181]
- CI807_26750: ferric citrate ABC transporter ATP-binding protein FecE [K23184; EC 7.2.2.18]

The pathway described above: ABC transporters - Pseudomonas sp. NS1(2017)
KEGG pathway psns02010
Class: Environmental Information Processing > Membrane transport
